SRR9222355.asm1 (Gibbons-Lab/2021_microbiome_course_data): Lipid Metabolism
Organism: an organism or community that the file does not name
7 reactions and 5 genes.
The model file names no subsystems; reactions are grouped by the subsystem or pathway that their identifiers have in BiGG, VMH, KEGG or MetaCyc, so a group may be only a fragment of its pathway.

1. Glycerate kinase
   ATP + (R)-Glycerate → 3-Phospho-D-glycerate + ADP + H+  (cytosol)
   Genes: k79_78_55

2. Glycerophosphodiester phosphodiesterase (Glycerophosphocholine)
   Sn-Glycero-3-phosphocholine + H2O → Choline + Glycerol 3-phosphate + H+  (extracellular space)
   Genes: k79_6_21 or k79_7_15

3. Glycerophosphodiester phosphodiesterase (Glycerophosphoethanolamine)
   Glycerophosphoglycerol + H2O → Glycerol 3-phosphate + Glycerol + H+  (extracellular space)
   Genes: k79_6_21 or k79_7_15

4. Glycerophosphodiester phosphodiesterase (Glycerophosphoserine)
   Glycerophosphoserine + H2O → Glycerol 3-phosphate + H+ + L-Serine  (extracellular space)
   Genes: k79_6_21 or k79_7_15

5. Glycerophosphodiester phosphodiesterase (Glycerophosphoglycerol)
   Glycerophosphoglycerol [extracellular space] + H2O [cytosol] → Glycerol 3-phosphate [cytosol] + Glycerol [cytosol] + H+ [cytosol]
   Genes: k79_6_21 or k79_7_15

6. Glycerol kinase (reversible)
   ATP + Glycerol → ADP + Glycerol 3-phosphate + H+  (cytosol)
   Genes: k79_57_45

7. NAD diphosphatase, peroxisomal
   H2O + NAD+ ⇌ AMP + NMN + 2 H+  (cytosol)
   Genes: k79_99_11